# Degradation of aromatic compounds - Methanothermococcus okinawensis
KEGG pathway mok01220
Organism: Methanothermococcus okinawensis (Prokaryotes > Archaea > Methanobacteriota > Methanothermococcus)
Projected from a reference pathway through KEGG orthologs, so not all of it need apply to this organism.
Class: Pathway map

Microorganisms are known to be capable of degrading diverse chemical substances including man-made chemicals in the environment that are mostly aromatic compounds. This diagram illustrates combination patterns of reaction modules for biodegradation of aromatic compounds, consisting of three main types of ring dihydroxylation modules, followed by meta- or ortho-cleavage modules, together with an optional preprocessing module for converting methyl group to carboxyl group on the aromatic ring.

Reactions:
  Phenol => 4-Hydroxybenzoate. 4-Hydroxybenzoate <=> Phenol + CO2 (R01238, EC 4.1.1.61). Catalysed by flavin prenyltransferase: Metok_0962.
